Transport, mitochondria in an organism or community that the file does not name
Subsystem of iBova (maureencarey/paradigm), a genome-scale metabolic model of an organism or community that the file does not name. It holds 4 reactions.
The model file names no subsystems; reactions are grouped by the subsystem or pathway that their identifiers have in BiGG, VMH, KEGG or MetaCyc, so a group may be only a fragment of its pathway.

1. Deoxynucleotide carrier (dgtp), mitochondrial (DGTPtmc)
   → DGDP + DGTP + H+  (cytoplasm)

2. 5,10-Methylenetetrahydrofolate uptake carrier, mitochondria (MLTHFtm_1)
   H+ [cytoplasm] + 5,10-Methylenetetrahydrofolate [cytoplasm] → H+ [mitochondrion] + 5,10-Methylenetetrahydrofolate [mitochondrion]

3. Nad transport, mitochondrial (NADtm)
   Nicotinamide adenine dinucleotide [cytoplasm] → Nicotinamide adenine dinucleotide [mitochondrion]

4. 5,10-Methenyltetrahydrofolate uptake carrier, mitochondria (METHFtm)
   H+ [cytoplasm] + 5,10-Methenyltetrahydrofolate [cytoplasm] → H+ [mitochondrion] + 5,10-Methenyltetrahydrofolate [mitochondrion]